One subsystem of BF (cumbof/muODE), a genome-scale metabolic model of an organism or community that the file does not name: 16 reactions and 4 genes.

- 2-Oxoglutarate + L-Aspartate ⇌ Oxaloacetate + L-Glutamate in the cytosol. L-Aspartate:2-oxoglutarate aminotransferase (EC 2.6.1.1, 2.6.1.57, 2.6.1.27), encoded by CR626927_1_1364 or CR626927_1_3791 or CR626927_1_518.
- 2-Oxoglutarate + L-Tryptophan ⇌ L-Glutamate + Indolepyruvate in the cytosol. L-Tryptophan:2-oxoglutarate aminotransferase (EC 2.6.1.1, 2.6.1.57, 2.6.1.27), encoded by CR626927_1_1364 or CR626927_1_3791 or CR626927_1_518.
- 2-Oxoglutarate + L-Phenylalanine ⇌ L-Glutamate + Phenylpyruvate in the cytosol. L-Phenylalanine:2-oxoglutarate aminotransferase (EC 2.6.1.1, 2.6.1.57, 2.6.1.27), encoded by CR626927_1_1364 or CR626927_1_3791 or CR626927_1_518.
- 2-Oxoglutarate + L-Tyrosine ⇌ L-Glutamate + p-hydroxyphenylpyruvate in the cytosol. L-Tyrosine:2-oxoglutarate aminotransferase (EC 2.6.1.1, 2.6.1.57, 2.6.1.27), encoded by CR626927_1_1364 or CR626927_1_3791 or CR626927_1_518.
- 2-Oxoglutarate + L-Cysteine ⇌ L-Glutamate + Mercaptopyruvate in the cytosol. L-Cysteine:2-oxoglutarate aminotransferase (EC 2.6.1.1, 2.6.1.57, 2.6.1.27), encoded by CR626927_1_1364 or CR626927_1_3791 or CR626927_1_518.
- 2-Oxoglutarate + L-Cysteate ⇌ L-Glutamate + 3-Sulfopyruvate in the cytosol. L-Cysteate:2-oxoglutarate aminotransferase (EC 2.6.1.1, 2.6.1.57, 2.6.1.27), encoded by CR626927_1_1364 or CR626927_1_3791 or CR626927_1_518.
- 2-Oxoglutarate + 3-Sulfinoalanine ⇌ L-Glutamate + 3-Sulfinopyruvate in the cytosol. 3-Sulfino-L-alanine:2-oxoglutarate aminotransferase (EC 2.6.1.1, 2.6.1.57, 2.6.1.27), encoded by CR626927_1_1364 or CR626927_1_3791 or CR626927_1_518.
- 2-Oxoglutarate + 5-Hydroxy-L-tryptophan ⇌ L-Glutamate + 5-Hydroxyindolepyruvate in the cytosol. 5-Hydroxy-L-tryptophan:2-oxoglutarate aminotransferase (EC 2.6.1.1, 2.6.1.57, 2.6.1.27), encoded by CR626927_1_1364 or CR626927_1_3791 or CR626927_1_518.
- 2-Oxoglutarate + (2S,4R)-2-amino-4-hydroxypentanedioate ⇌ L-Glutamate + (2R)-2-hydroxy-4-oxopentanedioate in the cytosol. L-erythro-4-Hydroxyglutamate:2-oxoglutarate aminotransferase (EC 2.6.1.1, 2.6.1.57, 2.6.1.27), encoded by CR626927_1_1364 or CR626927_1_3791 or CR626927_1_518.
- NAD + HPL ⇌ H+ + NADH + p-hydroxyphenylpyruvate in the cytosol. 4-hydroxyphenyllactate:NAD+ oxidoreductase (EC 1.1.1.110), encoded by CR626927_1_1307.
- NAD + (R)-3-(4-Hydroxyphenyl)lactate ⇌ H+ + NADH + p-hydroxyphenylpyruvate in the cytosol. (R)-3-(4-hydroxyphenyl)lactate:NAD+ 2-oxidoreductase (EC 1.1.1.110), encoded by CR626927_1_1307.
- NADP + HPL ⇌ H+ + NADPH + p-hydroxyphenylpyruvate in the cytosol. 4-Hydroxyphenyllactate:NADP+ oxidoreductase (EC 1.1.1.110), encoded by CR626927_1_1307.
- NADP + (R)-3-(4-Hydroxyphenyl)lactate ⇌ H+ + NADPH + p-hydroxyphenylpyruvate in the cytosol. (R)-3-(4-hydroxyphenyl)lactate:NADP+ 2-oxidoreductase (EC 1.1.1.110), encoded by CR626927_1_1307.
- NAD + PLCT ⇌ H+ + NADH + Phenylpyruvate in the cytosol. Phenyllactate:NAD+ oxidoreductase (EC 1.1.1.110), encoded by CR626927_1_1307.
- NADP + PLCT ⇌ H+ + NADPH + Phenylpyruvate in the cytosol. Phenyllactate:NADP+ oxidoreductase (EC 1.1.1.110), encoded by CR626927_1_1307.
- NAD + Indolelactate ⇌ H+ + NADH + Indolepyruvate in the cytosol. Indolelactate:NAD+ oxidoreductase (EC 1.1.1.110), encoded by CR626927_1_1307.

Genes: CR626927_1_1364, CR626927_1_3791, CR626927_1_518, CR626927_1_1307

Subsystem: L-tryptophan degradation IV (via indole-3-lactate)